A KEGG organism pathway
Organism: Elizabethkingia sp. JS20170427COW (Prokaryotes > Bacteria > Bacteroidota > Elizabethkingia)
The steps and any description are KEGG's general ones. This genome's genes are matched to them by orthology.

Reaction sequence 1:
(1) D-Fructose 6-phosphate + D-Glyceraldehyde 3-phosphate <=> D-Erythrose 4-phosphate + D-Xylulose 5-phosphate (R01067, EC 2.2.1.1). Catalysed by transketolase: FGE20_01260, FGE20_01265.
(2) D-Erythrose 4-phosphate + D-Fructose 6-phosphate <=> Sedoheptulose 7-phosphate + D-Glyceraldehyde 3-phosphate. Sedoheptulose 7-phosphate + D-Glyceraldehyde 3-phosphate <=> D-Erythrose 4-phosphate + D-Fructose 6-phosphate (R08575, EC 2.2.1.2). Catalysed by transaldolase: fsa (FGE20_08555).
(3) Sedoheptulose 7-phosphate + D-Glyceraldehyde 3-phosphate <=> D-Ribose 5-phosphate + D-Xylulose 5-phosphate (R01641, EC 2.2.1.1). Catalysed by transketolase: FGE20_01260, FGE20_01265.
(4) D-Xylulose 5-phosphate <=> D-Ribulose 5-phosphate. D-Ribulose 5-phosphate <=> D-Xylulose 5-phosphate (R01529, EC 5.1.3.1). Catalysed by ribulose-phosphate 3-epimerase: FGE20_09635.
(5) D-Ribulose 5-phosphate <=> D-Ribose 5-phosphate. D-Ribose 5-phosphate <=> D-Ribulose 5-phosphate (R01056, EC 5.3.1.6). Catalysed by ribose 5-phosphate isomerase B: rpiB (FGE20_04975).

Reaction sequence 2:
(1) Phosphoenolpyruvate + CO2 <=> Oxaloacetate. Orthophosphate + Oxaloacetate <=> H2O + Phosphoenolpyruvate + CO2 (R00345, EC 4.1.1.31). Catalysed by phosphoenolpyruvate carboxylase: FGE20_10920.
(2) Oxaloacetate <=> (S)-Malate. (S)-Malate + NAD+ <=> Oxaloacetate + NADH + H+ (R00342, EC 1.1.1.37). Catalysed by malate dehydrogenase: FGE20_07895.

Reaction sequence 3 (genes listed for only part of it):
(1) CO2 + D-Ribulose 1,5-bisphosphate <=> 3-Phospho-D-glycerate. Reaction R00024. No gene is listed for this step.
(2) 3-Phospho-D-glycerate <=> 3-Phospho-D-glyceroyl phosphate. ATP + 3-Phospho-D-glycerate <=> ADP + 3-Phospho-D-glyceroyl phosphate (R01512, EC 2.7.2.3). Catalysed by phosphoglycerate kinase: FGE20_04970.
(3) 3-Phospho-D-glyceroyl phosphate <=> D-Glyceraldehyde 3-phosphate. D-Glyceraldehyde 3-phosphate + Orthophosphate + NAD+ <=> 3-Phospho-D-glyceroyl phosphate + NADH + H+ (R01061, EC 1.2.1.12). Catalysed by glyceraldehyde 3-phosphate dehydrogenase (phosphorylating): FGE20_00710, gap (FGE20_03140).
(4) D-Glyceraldehyde 3-phosphate <=> Glycerone phosphate (R01015, EC 5.3.1.1). Catalysed by triosephosphate isomerase (TIM): FGE20_09005.
(5) D-Glyceraldehyde 3-phosphate + Glycerone phosphate <=> D-Fructose 1,6-bisphosphate. D-Fructose 1,6-bisphosphate <=> Glycerone phosphate + D-Glyceraldehyde 3-phosphate (R01068, EC 4.1.2.13). Catalysed by fructose-bisphosphate aldolase, class II: fbaA (FGE20_05195).
(6) D-Fructose 1,6-bisphosphate <=> D-Fructose 6-phosphate. D-Fructose 1,6-bisphosphate + H2O <=> D-Fructose 6-phosphate + Orthophosphate (R00762, EC 3.1.3.11). Catalysed by fructose-1,6-bisphosphatase I: FGE20_07280.
(7) D-Fructose 6-phosphate + D-Glyceraldehyde 3-phosphate <=> D-Erythrose 4-phosphate + D-Xylulose 5-phosphate. Reaction R01067 (FGE20_01260, FGE20_01265), as in step 1 of reaction sequence 1.
(8) D-Erythrose 4-phosphate + Glycerone phosphate <=> Sedoheptulose 1,7-bisphosphate. Sedoheptulose 1,7-bisphosphate <=> Glycerone phosphate + D-Erythrose 4-phosphate (R01829, EC 4.1.2.13). Catalysed by fructose-bisphosphate aldolase, class II: fbaA.
(9) From the product of step 7: D-Erythrose 4-phosphate + D-Fructose 6-phosphate <=> Sedoheptulose 7-phosphate + D-Glyceraldehyde 3-phosphate. Reaction R08575 (fsa), as in step 2 of reaction sequence 1.
(10) From the product of step 8: Sedoheptulose 1,7-bisphosphate <=> Sedoheptulose 7-phosphate. Reaction R01845. No gene is listed for this step.
(11) Sedoheptulose 7-phosphate + D-Glyceraldehyde 3-phosphate <=> D-Ribose 5-phosphate + D-Xylulose 5-phosphate. Reaction R01641 (FGE20_01260, FGE20_01265), as in step 3 of reaction sequence 1.
(12) D-Ribose 5-phosphate <=> D-Ribulose 5-phosphate. Reaction R01056 (rpiB), as in step 5 of reaction sequence 1.
(13) From the product of step 11: D-Xylulose 5-phosphate <=> D-Ribulose 5-phosphate. Reaction R01529 (FGE20_09635), as in step 4 of reaction sequence 1.
(14) D-Ribulose 5-phosphate <=> D-Ribulose 1,5-bisphosphate. Reaction R01523. No gene is listed for this step.

Reaction sequence 4 (genes listed for only part of it):
(1) beta-D-Glucose 6-phosphate <=> D-Glucono-1,5-lactone 6-phosphate. Reaction R02736 or R10907. No gene is listed for this step.
(2) D-Glucono-1,5-lactone 6-phosphate <=> 6-Phospho-D-gluconate. D-Glucono-1,5-lactone 6-phosphate + H2O <=> 6-Phospho-D-gluconate (R02035, EC 3.1.1.31). Catalysed by 6-phosphogluconolactonase: FGE20_09240.
(3) 6-Phospho-D-gluconate <=> D-Ribulose 5-phosphate. Reaction R01528 or R10221. No gene is listed for this step.
(4) D-Ribulose 5-phosphate <=> D-Xylulose 5-phosphate. Reaction R01529 (FGE20_09635), as in step 4 of reaction sequence 1.
(5) From the product of step 3: D-Ribulose 5-phosphate <=> D-Ribose 5-phosphate. Reaction R01056 (rpiB), as in step 5 of reaction sequence 1.
(6) D-Ribose 5-phosphate + D-Xylulose 5-phosphate <=> Sedoheptulose 7-phosphate + D-Glyceraldehyde 3-phosphate. Reaction R01641 (FGE20_01260, FGE20_01265), as in step 3 of reaction sequence 1.
(7) Sedoheptulose 7-phosphate + D-Glyceraldehyde 3-phosphate <=> D-Erythrose 4-phosphate + D-Fructose 6-phosphate. Reaction R08575 (fsa), as in step 2 of reaction sequence 1.
(8) D-Erythrose 4-phosphate + D-Xylulose 5-phosphate <=> D-Fructose 6-phosphate + D-Glyceraldehyde 3-phosphate. Reaction R01067 (FGE20_01260, FGE20_01265), as in step 1 of reaction sequence 1.
(9) D-Fructose 6-phosphate <=> alpha-D-Glucose 6-phosphate. alpha-D-Glucose 6-phosphate <=> D-Fructose 6-phosphate (R13199, EC 5.3.1.9). Catalysed by glucose-6-phosphate isomerase: FGE20_05505.
(10) alpha-D-Glucose 6-phosphate <=> beta-D-Glucose 6-phosphate (R02739, EC 5.3.1.9). Catalysed by glucose-6-phosphate isomerase: FGE20_05505.

Reaction sequence 5 (genes listed for only part of it):
(1) Acetyl-CoA <=> Pyruvate. Reaction R01196 or R10866. No gene is listed for this step.
(2) Pyruvate <=> Phosphoenolpyruvate. Reaction R00199 or R00206. No gene is listed for this step.
(3) Phosphoenolpyruvate <=> Oxaloacetate. Reaction R00345 (FGE20_10920), as in step 1 of reaction sequence 2.
(4) Oxaloacetate <=> (S)-Malate. Reaction R00342 (FGE20_07895), as in step 2 of reaction sequence 2.
(5) (S)-Malate <=> Fumarate. (S)-Malate <=> Fumarate + H2O (R01082, EC 4.2.1.2). Catalysed by fumarate hydratase, class I: FGE20_04565; fumarate hydratase, class II: fumC (FGE20_04570).
(6) Fumarate <=> Succinate. Quinone + Succinate <=> Hydroquinone + Fumarate (R02164, EC 1.3.5.1). Catalysed by succinate dehydrogenase flavoprotein subunit: FGE20_06280; succinate dehydrogenase iron-sulfur subunit: FGE20_06285; succinate dehydrogenase cytochrome b subunit: FGE20_06275.
(7) Succinate <=> Succinyl-CoA. ATP + Succinate + CoA <=> ADP + Orthophosphate + Succinyl-CoA (R00405, EC 6.2.1.5). Catalysed by succinyl-CoA synthetase alpha subunit: sucD (FGE20_00260); succinyl-CoA synthetase beta subunit: sucC (FGE20_11405).
(8) Succinyl-CoA <=> 2-Oxoglutarate. Reaction R01197. No gene is listed for this step.
(9) 2-Oxoglutarate <=> Isocitrate. Isocitrate + NADP+ <=> 2-Oxoglutarate + CO2 + NADPH + H+ (R00267, EC 1.1.1.42). Catalysed by isocitrate dehydrogenase: FGE20_02110.
(10) Isocitrate <=> cis-Aconitate. Isocitrate <=> cis-Aconitate + H2O (R01900, EC 4.2.1.3). Catalysed by aconitate hydratase: acnA (FGE20_03370), FGE20_05665.
(11) cis-Aconitate <=> Citrate. Citrate <=> cis-Aconitate + H2O (R01325, EC 4.2.1.3). Catalysed by aconitate hydratase: acnA, FGE20_05665.
(12) Citrate <=> (3S)-Citryl-CoA. Reaction R01322. No gene is listed for this step.
(13) (3S)-Citryl-CoA <=> Oxaloacetate + Acetyl-CoA. Reaction R00354. No gene is listed for this step.

Reaction sequence 6 (genes listed for only part of it):
(1) Phenylacetic acid <=> Phenylacetyl-CoA. Reaction R02539. No gene is listed for this step.
(2) Phenylacetyl-CoA <=> 2-(1,2-Epoxy-1,2-dihydrophenyl)acetyl-CoA. Phenylacetyl-CoA + Oxygen + NADPH + H+ <=> 2-(1,2-Epoxy-1,2-dihydrophenyl)acetyl-CoA + H2O + NADP+ (R09838, EC 1.14.13.149). Catalysed by ring-1,2-phenylacetyl-CoA epoxidase subunit PaaA: paaA (FGE20_01580); ring-1,2-phenylacetyl-CoA epoxidase subunit PaaB: FGE20_01575; ring-1,2-phenylacetyl-CoA epoxidase subunit PaaC: paaC (FGE20_01570); ring-1,2-phenylacetyl-CoA epoxidase subunit PaaD: paaJ (FGE20_01565); ring-1,2-phenylacetyl-CoA epoxidase subunit PaaE: FGE20_00645, FGE20_01585.
(3) 2-(1,2-Epoxy-1,2-dihydrophenyl)acetyl-CoA <=> 2-Oxepin-2(3H)-ylideneacetyl-CoA (R09837, EC 5.3.3.18). Catalysed by 2-(1,2-epoxy-1,2-dihydrophenyl)acetyl-CoA isomerase: FGE20_01560.
(4) 2-Oxepin-2(3H)-ylideneacetyl-CoA <=> 3-Oxo-5,6-dehydrosuberyl-CoA semialdehyde. 2-Oxepin-2(3H)-ylideneacetyl-CoA + H2O <=> 3-Oxo-5,6-dehydrosuberyl-CoA semialdehyde (R09836, EC 3.3.2.12). Catalysed by oxepin-CoA hydrolase / 3-oxo-5,6-dehydrosuberyl-CoA semialdehyde dehydrogenase: paaZ (FGE20_01840).
(5) 3-Oxo-5,6-dehydrosuberyl-CoA semialdehyde <=> 3-Oxo-5,6-dehydrosuberyl-CoA. 3-Oxo-5,6-dehydrosuberyl-CoA semialdehyde + NADP+ + H2O <=> 3-Oxo-5,6-dehydrosuberyl-CoA + NADPH + H+ (R09820, EC 1.2.1.91). Catalysed by oxepin-CoA hydrolase / 3-oxo-5,6-dehydrosuberyl-CoA semialdehyde dehydrogenase: paaZ.
(6) 3-Oxo-5,6-dehydrosuberyl-CoA <=> 5-Carboxy-2-pentenoyl-CoA. 3-Oxo-5,6-dehydrosuberyl-CoA + CoA <=> 5-Carboxy-2-pentenoyl-CoA + Acetyl-CoA (R09839, EC 2.3.1.223). Catalysed by 2-(1,2-epoxy-1,2-dihydrophenyl)acetyl-CoA isomerase: FGE20_01560.
(7) 5-Carboxy-2-pentenoyl-CoA <=> (3S)-3-Hydroxyadipyl-CoA. Reaction R06942. No gene is listed for this step.
(8) (3S)-3-Hydroxyadipyl-CoA <=> 3-Oxoadipyl-CoA. (3S)-3-Hydroxyadipyl-CoA + NAD+ <=> 3-Oxoadipyl-CoA + NADH + H+ (R06941, EC 1.1.1.157, 1.1.1.35). Catalysed by 3-hydroxyacyl-CoA dehydrogenase: FGE20_01130; 3-hydroxybutyryl-CoA dehydrogenase: FGE20_01555, FGE20_07550.
(9) 3-Oxoadipyl-CoA <=> Succinyl-CoA. Succinyl-CoA + Acetyl-CoA <=> CoA + 3-Oxoadipyl-CoA (R00829, EC 2.3.1.16, 2.3.1.174). Catalysed by acetyl-CoA acyltransferase: FGE20_00675; 3-oxoadipyl-CoA thiolase: pcaF (FGE20_01835).

Reaction sequence 7 (genes listed for only part of it):
(1) Nitrate <=> Nitrite. Reaction R00798. No gene is listed for this step.
(2) Nitrite <=> Nitric oxide. Nitric oxide + H2O + Ferricytochrome c <=> Nitrite + Ferrocytochrome c + H+ (R00783, EC 1.7.2.1). Catalysed by nitrite reductase (NO-forming): nirK (FGE20_00755). Alternatively: Nitric oxide + H2O + Oxidized azurin <=> Nitrite + Reduced azurin + H+ (R00785, EC 1.7.2.1). Catalysed by nitrite reductase (NO-forming): nirK.
(3) Nitric oxide <=> Nitrous oxide. 2 Nitric oxide + 2 Ferrocytochrome c + 2 H+ <=> Nitrous oxide + 2 Ferricytochrome c + H2O (R00294, EC 1.7.2.5). Catalysed by nitric oxide reductase subunit B: FGE20_00730.
(4) Nitrous oxide <=> Nitrogen. Nitrogen + 2 Ferricytochrome c + H2O <=> Nitrous oxide + 2 Ferrocytochrome c + 2 H+ (R02804, EC 1.7.2.4). Catalysed by nitrous-oxide reductase: nosZ (FGE20_08755).

Reaction sequence 8 (genes listed for only part of it):
(1) D-Galacturonate <=> D-Tagaturonate (R01983, EC 5.3.1.12). Catalysed by glucuronate isomerase: uxaC (FGE20_03940).
(2) D-Tagaturonate <=> D-Altronate. Reaction R02555. No gene is listed for this step.
(3) D-Altronate <=> 2-Dehydro-3-deoxy-D-gluconate. D-Altronate <=> 2-Dehydro-3-deoxy-D-gluconate + H2O (R01540, EC 4.2.1.7). Catalysed by altronate hydrolase: FGE20_09280.
(4) 2-Dehydro-3-deoxy-D-gluconate <=> 2-Dehydro-3-deoxy-6-phospho-D-gluconate. ATP + 2-Dehydro-3-deoxy-D-gluconate <=> ADP + 2-Dehydro-3-deoxy-6-phospho-D-gluconate (R01541, EC 2.7.1.45). Catalysed by 2-dehydro-3-deoxygluconokinase: FGE20_03925.
(5) 2-Dehydro-3-deoxy-6-phospho-D-gluconate <=> Pyruvate + D-Glyceraldehyde 3-phosphate. 2-Dehydro-3-deoxy-6-phospho-D-gluconate <=> D-Glyceraldehyde 3-phosphate + Pyruvate (R05605, EC 4.1.2.14). Catalysed by 2-dehydro-3-deoxyphosphogluconate aldolase / (4S)-4-hydroxy-2-oxoglutarate aldolase: FGE20_03920.

Reaction sequence 9 (genes listed for only part of it):
(1) Sulfate <=> Adenylyl sulfate. ATP + Sulfate <=> Diphosphate + Adenylyl sulfate (R00529, EC 2.7.7.4). Catalysed by sulfate adenylyltransferase subunit 1: FGE20_07385; sulfate adenylyltransferase subunit 2: FGE20_07380.
(2) Adenylyl sulfate <=> 3'-Phosphoadenylyl sulfate. Reaction R00509. No gene is listed for this step.
(3) 3'-Phosphoadenylyl sulfate <=> Sulfite. Thioredoxin + 3'-Phosphoadenylyl sulfate <=> Thioredoxin disulfide + Sulfite + Adenosine 3',5'-bisphosphate (R02021, EC 1.8.4.8). Catalysed by phosphoadenosine phosphosulfate reductase: FGE20_07375.
(4) Sulfite <=> Hydrogen sulfide. Hydrogen sulfide + 3 NADP+ + 3 H2O <=> Sulfite + 3 NADPH + 3 H+ (R00858, EC 1.8.1.2). Catalysed by sulfite reductase (NADPH) flavoprotein alpha-component: FGE20_02480, FGE20_07405; sulfite reductase (NADPH) hemoprotein beta-component: cysI (FGE20_07410).

Further reactions:
Acetyl-CoA <=> Malonyl-CoA. ATP + Acetyl-CoA + HCO3- <=> ADP + Orthophosphate + Malonyl-CoA (R00742, EC 6.4.1.2). Catalysed by acetyl-CoA carboxylase, biotin carboxylase subunit: accC (FGE20_06065); acetyl-CoA carboxylase carboxyl transferase subunit alpha: FGE20_06150; acetyl-CoA carboxylase carboxyl transferase subunit beta: FGE20_05200; acetyl-CoA carboxylase biotin carboxyl carrier protein: accB (FGE20_06060).
(S)-Methylmalonyl-CoA <=> (R)-Methylmalonyl-CoA. (R)-Methylmalonyl-CoA <=> (S)-Methylmalonyl-CoA (R02765, EC 5.1.99.1). Catalysed by methylmalonyl-CoA/ethylmalonyl-CoA epimerase: mce (FGE20_08085).
(R)-Methylmalonyl-CoA <=> Succinyl-CoA (R00833, EC 5.4.99.2). Catalysed by methylmalonyl-CoA mutase: FGE20_00625, scpA (FGE20_05435).
(S)-3-Hydroxybutanoyl-CoA <=> Acetoacetyl-CoA. (S)-3-Hydroxybutanoyl-CoA + NAD+ <=> Acetoacetyl-CoA + NADH + H+ (R01975, EC 1.1.1.35). Catalysed by 3-hydroxyacyl-CoA dehydrogenase: FGE20_01130; 3-hydroxyacyl-CoA dehydrogenase: FGE20_00670.
Acetoacetyl-CoA <=> Acetyl-CoA. 2 Acetyl-CoA <=> CoA + Acetoacetyl-CoA (R00238, EC 2.3.1.16, 2.3.1.9). Catalysed by acetyl-CoA C-acetyltransferase: FGE20_00580; acetyl-CoA acyltransferase: FGE20_00675.
(2S)-Ethylmalonyl-CoA <=> (2R)-Ethylmalonyl-CoA (R09979, EC 5.1.99.1). Catalysed by methylmalonyl-CoA/ethylmalonyl-CoA epimerase: mce.
Oxaloacetate + Acetyl-CoA <=> Citrate. Citrate + CoA <=> Acetyl-CoA + H2O + Oxaloacetate (R00351, EC 2.3.3.1). Catalysed by citrate synthase: FGE20_03550.
Isocitrate <=> Oxalosuccinate. Isocitrate + NADP+ <=> Oxalosuccinate + NADPH + H+ (R01899, EC 1.1.1.42). Catalysed by isocitrate dehydrogenase: FGE20_02110.
Oxalosuccinate <=> 2-Oxoglutarate. Oxalosuccinate <=> 2-Oxoglutarate + CO2 (R00268, EC 1.1.1.42). Catalysed by isocitrate dehydrogenase: FGE20_02110.
2-Oxoglutarate <=> L-Glutamate. L-Glutamate + NADP+ + H2O <=> 2-Oxoglutarate + Ammonia + NADPH + H+ (R00248, EC 1.4.1.13, 1.4.1.4). Catalysed by glutamate dehydrogenase (NADP+): FGE20_05660; glutamate synthase (NADPH) large chain: gltB (FGE20_09330); glutamate synthase (NADPH) small chain: FGE20_09335.
5-Oxopentanoate <=> Glutarate. 5-Oxopentanoate + NAD+ + H2O <=> Glutarate + NADH + H+ (R02401, EC 1.2.1.20). Catalysed by succinate-semialdehyde dehydrogenase / glutarate-semialdehyde dehydrogenase: FGE20_06335.
Glutaryl-CoA <=> Crotonoyl-CoA. Glutaryl-CoA + Electron-transferring flavoprotein <=> Crotonoyl-CoA + Reduced electron-transferring flavoprotein + CO2 (R02488, EC 1.3.8.6). Catalysed by glutaryl-CoA dehydrogenase: FGE20_10410.
L-2-Aminoadipate 6-semialdehyde <=> L-2-Aminoadipate (R13037). Catalysed by L-aminoadipate-semialdehyde dehydrogenase: FGE20_10280.
Glycine <=> L-Serine. 5,10-Methylenetetrahydrofolate + Glycine + H2O <=> Tetrahydrofolate + L-Serine (R00945, EC 2.1.2.1). Catalysed by glycine hydroxymethyltransferase: FGE20_01955.
2-Phospho-D-glycerate <=> Phosphoenolpyruvate. 2-Phospho-D-glycerate <=> Phosphoenolpyruvate + H2O (R00658, EC 4.2.1.11). Catalysed by enolase 1/2/3: FGE20_03555.
2-Hydroxy-6-ketononatrienedioate <=> 2-Hydroxy-2,4-pentadienoate. 2-Hydroxy-6-ketononatrienedioate + H2O <=> 2-Hydroxy-2,4-pentadienoate + Fumarate (R06789, EC 3.7.1.14). Catalysed by 2-hydroxy-6-oxonona-2,4-dienedioate hydrolase: FGE20_04680.
Coenzyme M 7-mercaptoheptanoylthreonine-phosphate heterodisulfide <=> Coenzyme B + Coenzyme M. Coenzyme M 7-mercaptoheptanoylthreonine-phosphate heterodisulfide + Dihydromethanophenazine <=> Coenzyme B + Coenzyme M + Methanophenazine (R04540, EC 1.8.98.1). Catalysed by heterodisulfide reductase subunit D: FGE20_05480.
Acetate <=> Acetyl-CoA. ATP + Acetate + CoA <=> AMP + Diphosphate + Acetyl-CoA (R00235, EC 6.2.1.1). Catalysed by acetyl-CoA synthetase: acs (FGE20_08585).
10-Formyltetrahydrofolate <=> 5,10-Methenyltetrahydrofolate. 5,10-Methenyltetrahydrofolate + H2O <=> 10-Formyltetrahydrofolate + H+ (R01655, EC 3.5.4.9). Catalysed by methylenetetrahydrofolate dehydrogenase (NADP+) / methenyltetrahydrofolate cyclohydrolase: FGE20_05510.
5,10-Methenyltetrahydrofolate <=> 5,10-Methylenetetrahydrofolate. 5,10-Methylenetetrahydrofolate + NADP+ <=> 5,10-Methenyltetrahydrofolate + NADPH (R01220, EC 1.5.1.5). Catalysed by methylenetetrahydrofolate dehydrogenase (NADP+) / methenyltetrahydrofolate cyclohydrolase: FGE20_05510.
5,10-Methylenetetrahydrofolate <=> 5-Methyltetrahydrofolate. 5-Methyltetrahydrofolate + NAD+ <=> 5,10-Methylenetetrahydrofolate + NADH + H+ (R07168, EC 1.5.1.54). Catalysed by methylenetetrahydrofolate reductase (NADH): metF (FGE20_03375).
(2R)-3-Sulfolactate <=> 3-Sulfopyruvate. (2R)-3-Sulfolactate + NAD+ <=> 3-Sulfopyruvate + NADH + H+ (R07136, EC 1.1.1.37). Catalysed by malate dehydrogenase: FGE20_07895.
L-Aspartate <=> 4-Phospho-L-aspartate. ATP + L-Aspartate <=> ADP + 4-Phospho-L-aspartate (R00480, EC 2.7.2.4). Catalysed by aspartate kinase: FGE20_07285; bifunctional aspartokinase / homoserine dehydrogenase 1: thrA (FGE20_11270).
4-Phospho-L-aspartate <=> L-Aspartate 4-semialdehyde. L-Aspartate 4-semialdehyde + Orthophosphate + NADP+ <=> 4-Phospho-L-aspartate + NADPH + H+ (R02291, EC 1.2.1.11). Catalysed by aspartate-semialdehyde dehydrogenase: FGE20_04125.
D-Fructose 6-phosphate <=> D-Fructose 1,6-bisphosphate. ATP + D-Fructose 6-phosphate <=> ADP + D-Fructose 1,6-bisphosphate (R00756, EC 2.7.1.11). Catalysed by 6-phosphofructokinase 1: pfkA (FGE20_03135).
Oxaloacetate <=> Phosphoenolpyruvate. ATP + Oxaloacetate <=> ADP + Phosphoenolpyruvate + CO2 (R00341, EC 4.1.1.49). Catalysed by phosphoenolpyruvate carboxykinase (ATP): pckA (FGE20_03975).
(S)-Malate <=> Pyruvate + CO2. (S)-Malate + NADP+ <=> Pyruvate + CO2 + NADPH + H+ (R00216, EC 1.1.1.40). Catalysed by malate dehydrogenase (oxaloacetate-decarboxylating)(NADP+): FGE20_03070.
(S)-Malate <=> Oxaloacetate. (S)-Malate + Quinone <=> Oxaloacetate + Hydroquinone (R00361, EC 1.1.5.4). Catalysed by malate dehydrogenase (quinone): mqo (FGE20_09850).
Acetaldehyde <=> Acetate. Acetaldehyde + NADP+ + H2O <=> Acetate + NADPH + H+ (R00711, EC 1.2.1.-). Catalysed by aldehyde dehydrogenase: FGE20_10970.
Succinate + 2-Hydroxy-2,4-pentadienoate <=> 2-Hydroxy-6-oxonona-2,4-diene-1,9-dioate. 2-Hydroxy-2,4-pentadienoate + Succinate <=> 2-Hydroxy-6-oxonona-2,4-diene-1,9-dioate + H2O (R02603, EC 3.7.1.14). Catalysed by 2-hydroxy-6-oxonona-2,4-dienedioate hydrolase: FGE20_04680.
Fumarate + Acetoacetate <=> 4-Fumarylacetoacetate. Acetoacetate + Fumarate <=> 4-Fumarylacetoacetate + H2O (R01364, EC 3.7.1.2). Catalysed by fumarylacetoacetase: fahA (FGE20_11005).
(S)-Malate <=> Glyoxylate. (S)-Malate + CoA <=> Acetyl-CoA + H2O + Glyoxylate (R00472, EC 2.3.3.9). Catalysed by malate synthase: aceB (FGE20_04010).
Pyruvate <=> Phosphoenolpyruvate. ATP + Pyruvate <=> ADP + Phosphoenolpyruvate (R00200, EC 2.7.1.40). Catalysed by pyruvate kinase: pyk (FGE20_06260).
Pyruvate <=> Acetyl-CoA. Pyruvate + CoA + NAD+ <=> Acetyl-CoA + CO2 + NADH + H+ (R00209, EC 1.2.1.104). Catalysed by pyruvate dehydrogenase E1 component subunit alpha: pdhA (FGE20_11505); pyruvate dehydrogenase E1 component subunit beta: FGE20_07475; dihydrolipoyl dehydrogenase: lpdA (FGE20_11075), lpdA (FGE20_11300); pyruvate dehydrogenase E2 component (dihydrolipoyllysine-residue acetyltransferase): FGE20_11500.
Succinate semialdehyde <=> Succinate. Succinate semialdehyde + NAD+ + H2O <=> Succinate + NADH + H+ (R00713, EC 1.2.1.16). Catalysed by succinate-semialdehyde dehydrogenase / glutarate-semialdehyde dehydrogenase: FGE20_06335.
Succinate semialdehyde <=> Succinate. Succinate semialdehyde + NADP+ + H2O <=> Succinate + NADPH + H+ (R00714, EC 1.2.1.16, 1.2.1.79). Catalysed by succinate-semialdehyde dehydrogenase / glutarate-semialdehyde dehydrogenase: FGE20_06335.
(S)-3-Hydroxybutanoyl-CoA <=> Acetoacetyl-CoA. (S)-3-Hydroxybutanoyl-CoA + NADP+ <=> Acetoacetyl-CoA + NADPH + H+ (R01976, EC 1.1.1.157). Catalysed by 3-hydroxybutyryl-CoA dehydrogenase: FGE20_01555, FGE20_07550.
L-Glutamate <=> L-Glutamine. 2 L-Glutamate + NADP+ <=> L-Glutamine + 2-Oxoglutarate + NADPH + H+ (R00114, EC 1.4.1.13). Catalysed by glutamate synthase (NADPH) large chain: gltB; glutamate synthase (NADPH) small chain: FGE20_09335.
2-Oxoglutarate <=> Succinyl-CoA. 2-Oxoglutarate + CoA + NAD+ <=> Succinyl-CoA + CO2 + NADH + H+ (R08549, EC 1.2.1.105). Catalysed by 2-oxoglutarate dehydrogenase E1 component: FGE20_08710; dihydrolipoyl dehydrogenase: lpdA; 2-oxoglutarate dehydrogenase E2 component (dihydrolipoamide succinyltransferase): FGE20_00480, odhB (FGE20_08715).
L-Glutamyl-tRNA(Glu) <=> (S)-4-Amino-5-oxopentanoate. L-Glutamyl-tRNA(Glu) + NADPH + H+ <=> (S)-4-Amino-5-oxopentanoate + tRNA(Glu) + NADP+ (R04109, EC 1.2.1.70). Catalysed by glutamyl-tRNA reductase: hemA (FGE20_04525).
(S)-4-Amino-5-oxopentanoate <=> 5-Aminolevulinate. 5-Aminolevulinate <=> (S)-4-Amino-5-oxopentanoate (R02272, EC 5.4.3.8). Catalysed by glutamate-1-semialdehyde 2,1-aminomutase: hemL (FGE20_01995).
5-Aminolevulinate <=> Porphobilinogen. 2 5-Aminolevulinate <=> Porphobilinogen + 2 H2O (R00036, EC 4.2.1.24). Catalysed by porphobilinogen synthase: hemB (FGE20_10485).
Porphobilinogen <=> Hydroxymethylbilane. 4 Porphobilinogen + H2O <=> Hydroxymethylbilane + 4 Ammonia (R00084, EC 2.5.1.61). Catalysed by hydroxymethylbilane synthase: hemC (FGE20_04520).
Hydroxymethylbilane <=> Uroporphyrinogen III. Hydroxymethylbilane <=> Uroporphyrinogen III + H2O (R03165, EC 4.2.1.75). Catalysed by uroporphyrinogen-III synthase: FGE20_04360, FGE20_04515.
Uroporphyrinogen III <=> Precorrin 2. 2 S-Adenosyl-L-methionine + Uroporphyrinogen III <=> 2 S-Adenosyl-L-homocysteine + Precorrin 2 (R03194, EC 2.1.1.107). Catalysed by uroporphyrin-III C-methyltransferase: cobA (FGE20_07400).
Isocitrate <=> Glyoxylate. Isocitrate <=> Succinate + Glyoxylate (R00479, EC 4.1.3.1). Catalysed by isocitrate/methylisocitrate lyase: aceA (FGE20_04005).
3-Phospho-D-glycerate <=> 3-Phosphonooxypyruvate. 3-Phospho-D-glycerate + NAD+ <=> 3-Phosphonooxypyruvate + NADH + H+ (R01513, EC 1.1.1.95). Catalysed by D-3-phosphoglycerate dehydrogenase / 2-oxoglutarate reductase: FGE20_00090, FGE20_05695, FGE20_08240.
Glycerone phosphate <=> Methylglyoxal. Glycerone phosphate <=> Methylglyoxal + Orthophosphate (R01016, EC 4.2.3.3). Catalysed by methylglyoxal synthase: FGE20_09950.
D-Ribose 5-phosphate <=> 5-Phospho-alpha-D-ribose 1-diphosphate. ATP + D-Ribose 5-phosphate <=> AMP + 5-Phospho-alpha-D-ribose 1-diphosphate (R01049, EC 2.7.6.1). Catalysed by ribose-phosphate pyrophosphokinase: FGE20_04850.
L-Serine <=> O-Acetyl-L-serine. L-Serine + Acetyl-CoA <=> O-Acetyl-L-serine + CoA (R00586, EC 2.3.1.30). Catalysed by serine O-acetyltransferase: FGE20_06550, FGE20_07390.
Hydrogen sulfide + O-Acetyl-L-serine <=> Acetate + L-Cysteine. O-Acetyl-L-serine + Hydrogen sulfide <=> L-Cysteine + Acetate (R00897, EC 2.5.1.47). Catalysed by cysteine synthase: cysK (FGE20_07395).
L-Serine <=> 5,10-Methylenetetrahydromethanopterin. L-Serine + 5,6,7,8-Tetrahydromethanopterin <=> 5,10-Methylenetetrahydromethanopterin + Glycine + H2O (R09099, EC 2.1.2.1). Catalysed by glycine hydroxymethyltransferase: FGE20_01955.
2-Phospho-D-glycerate <=> 3-Phospho-D-glycerate (R01518, EC 5.4.2.12). Catalysed by 2,3-bisphosphoglycerate-independent phosphoglycerate mutase: FGE20_00145.
alpha-D-Glucose 6-phosphate <=> beta-D-Fructose 6-phosphate (R02740, EC 5.3.1.9). Catalysed by glucose-6-phosphate isomerase: FGE20_05505.
Homogentisate <=> 4-Maleylacetoacetate. Homogentisate + Oxygen <=> 4-Maleylacetoacetate (R02519, EC 1.13.11.5). Catalysed by homogentisate 1,2-dioxygenase: FGE20_10245.
2-Dehydro-3-deoxy-D-gluconate <=> (4S)-4,6-Dihydroxy-2,5-dioxohexanoate. 2-Dehydro-3-deoxy-D-gluconate + NAD+ <=> (4S)-4,6-Dihydroxy-2,5-dioxohexanoate + NADH + H+ (R01542, EC 1.1.1.127). Catalysed by 2-dehydro-3-deoxy-D-gluconate 5-dehydrogenase: FGE20_09145.
L-Aspartate 4-semialdehyde <=> (2S,4S)-4-Hydroxy-2,3,4,5-tetrahydrodipicolinate. L-Aspartate 4-semialdehyde + Pyruvate <=> (2S,4S)-4-Hydroxy-2,3,4,5-tetrahydrodipicolinate + H2O (R10147, EC 4.3.3.7). Catalysed by 4-hydroxy-tetrahydrodipicolinate synthase: FGE20_03450.
3-Hydroxypimeloyl-CoA <=> 3-Oxopimeloyl-CoA. 3-Hydroxypimeloyl-CoA + NAD+ <=> 3-Oxopimeloyl-CoA + NADH + H+ (R05305, EC 1.1.1.35). Catalysed by 3-hydroxyacyl-CoA dehydrogenase: FGE20_00670.
3-Oxopimeloyl-CoA <=> Glutaryl-CoA. 3-Oxopimeloyl-CoA + CoA <=> Glutaryl-CoA + Acetyl-CoA (R05586, EC 2.3.1.16). Catalysed by acetyl-CoA acyltransferase: FGE20_00675.
Ammonia <=> L-Glutamine. ATP + L-Glutamate + Ammonia <=> ADP + Orthophosphate + L-Glutamine (R00253, EC 6.3.1.2). Catalysed by glutamine synthetase: FGE20_05390.
3'-Phosphoadenylyl sulfate <=> Adenylyl sulfate. 3'-Phosphoadenylyl sulfate + H2O <=> Adenylyl sulfate + Orthophosphate (R00508, EC 3.1.3.7). Catalysed by bifunctional oligoribonuclease and PAP phosphatase NrnA: FGE20_06015.
O-Succinyl-L-homoserine + Hydrogen sulfide <=> L-Homocysteine + Succinate (R01288, EC 2.5.1.-). Catalysed by O-succinylhomoserine sulfhydrylase: FGE20_03395.
Thiosulfate <=> Sulfite. Thiosulfate + Cyanide ion <=> Sulfite + Thiocyanate (R01931, EC 2.8.1.1). Catalysed by thiosulfate sulfurtransferase: FGE20_02230, FGE20_08385.
UDP-glucose <=> UDP-glucuronate. UDP-glucose + H2O + 2 NAD+ <=> UDP-glucuronate + 2 NADH + 2 H+ (R00286, EC 1.1.1.22). Catalysed by UDPglucose 6-dehydrogenase: FGE20_07970, FGE20_07980.
D-Fructose 1-phosphate <=> Glycerone phosphate. D-Fructose 1-phosphate <=> Glycerone phosphate + D-Glyceraldehyde (R02568, EC 4.1.2.13). Catalysed by fructose-bisphosphate aldolase, class II: fbaA.
alpha-D-Glucose <=> beta-D-Glucose (R01602, EC 5.1.3.3). Catalysed by aldose 1-epimerase: FGE20_08300.
beta-D-Glucose <=> beta-D-Glucose 6-phosphate. ATP + beta-D-Glucose <=> ADP + beta-D-Glucose 6-phosphate (R01600, EC 2.7.1.2). Catalysed by glucokinase: glk (FGE20_08735).
alpha-D-Glucose <=> alpha-D-Glucose 6-phosphate. ATP + alpha-D-Glucose <=> ADP + alpha-D-Glucose 6-phosphate (R01786, EC 2.7.1.2). Catalysed by glucokinase: glk.
D-Glucose 1-phosphate <=> alpha-D-Glucose 6-phosphate (R00959, EC 5.4.2.2). Catalysed by phosphoglucomutase: FGE20_01210.
Butanoyl-CoA <=> Crotonoyl-CoA. Butanoyl-CoA + NAD+ <=> Crotonoyl-CoA + NADH + H+ (R01171, EC 1.3.1.44). Catalysed by enoyl-[acyl-carrier protein] reductase / trans-2-enoyl-CoA reductase (NAD+): FGE20_00720.
Cholesterol <=> Cholest-4-en-3-one. Cholesterol + Oxygen <=> Cholest-4-en-3-one + Hydrogen peroxide (R01459, EC 1.1.3.6). Catalysed by cholesterol oxidase: FGE20_08415.
D-Glucuronate <=> D-Fructuronate (R01482, EC 5.3.1.12). Catalysed by glucuronate isomerase: uxaC.
Pyridoxamine <=> Pyridoxal. Pyridoxamine + H2O + Oxygen <=> Pyridoxal + Ammonia + Hydrogen peroxide (R01710, EC 1.4.3.5). Catalysed by pyridoxamine 5'-phosphate oxidase: pdxH (FGE20_07445).
Pyridoxine <=> Pyridoxal. Pyridoxine + Oxygen <=> Pyridoxal + Hydrogen peroxide (R01711, EC 1.4.3.5). Catalysed by pyridoxamine 5'-phosphate oxidase: pdxH.
L-Homoserine <=> O-Phospho-L-homoserine. ATP + L-Homoserine <=> ADP + O-Phospho-L-homoserine (R01771, EC 2.7.1.39). Catalysed by homoserine kinase: FGE20_11275.
O-Phospho-L-homoserine <=> L-Threonine. O-Phospho-L-homoserine + H2O <=> L-Threonine + Orthophosphate (R01466, EC 4.2.3.1). Catalysed by threonine synthase: thrC (FGE20_11280).
L-Homoserine <=> L-Aspartate 4-semialdehyde. L-Homoserine + NAD+ <=> L-Aspartate 4-semialdehyde + NADH + H+ (R01773, EC 1.1.1.3). Catalysed by bifunctional aspartokinase / homoserine dehydrogenase 1: thrA.
L-Homoserine <=> L-Aspartate 4-semialdehyde. L-Homoserine + NADP+ <=> L-Aspartate 4-semialdehyde + NADPH + H+ (R01775, EC 1.1.1.3). Catalysed by bifunctional aspartokinase / homoserine dehydrogenase 1: thrA.
2,4-Diketo-3-deoxy-L-fuconate <=> (S)-Lactate. 2,4-Diketo-3-deoxy-L-fuconate + H2O <=> (S)-Lactate + Pyruvate (R10691, EC 3.7.1.26). Catalysed by 2,4-didehydro-3-deoxy-L-rhamnonate hydrolase: FGE20_09290.
LL-2,6-Diaminoheptanedioate <=> meso-2,6-Diaminoheptanedioate (R02735, EC 5.1.1.7). Catalysed by diaminopimelate epimerase: FGE20_08280.
meso-2,6-Diaminoheptanedioate <=> L-Lysine. meso-2,6-Diaminoheptanedioate <=> L-Lysine + CO2 (R00451, EC 4.1.1.20). Catalysed by diaminopimelate decarboxylase: lysA (FGE20_04220).
D-Allose 6-phosphate <=> D-Allulose 6-phosphate (R09030, EC 5.3.1.6). Catalysed by ribose 5-phosphate isomerase B: rpiB.
3-Hydroxy-3-(4-methylpent-3-en-1-yl)glutaryl-CoA <=> 7-Methyl-3-oxo-6-octenoyl-CoA. 3-Hydroxy-3-(4-methylpent-3-en-1-yl)glutaryl-CoA <=> 7-Methyl-3-oxo-6-octenoyl-CoA + Acetate (R08090, EC 4.1.3.4). Catalysed by hydroxymethylglutaryl-CoA lyase: FGE20_04455.
7-Methyl-3-oxo-6-octenoyl-CoA <=> 5-Methylhex-4-enoyl-CoA + Acetyl-CoA. 7-Methyl-3-oxo-6-octenoyl-CoA + CoA <=> 5-Methylhex-4-enoyl-CoA + Acetyl-CoA (R08091, EC 2.3.1.16). Catalysed by acetyl-CoA acyltransferase: FGE20_00675.
3-Hydroxy-5-methylhex-4-enoyl-CoA <=> 5-Methyl-3-oxo-4-hexenoyl-CoA. 3-Hydroxy-5-methylhex-4-enoyl-CoA + NAD+ <=> 5-Methyl-3-oxo-4-hexenoyl-CoA + NADH + H+ (R08094, EC 1.1.1.35). Catalysed by 3-hydroxyacyl-CoA dehydrogenase: FGE20_01130.
5-Methyl-3-oxo-4-hexenoyl-CoA <=> 3-Methylcrotonyl-CoA. 5-Methyl-3-oxo-4-hexenoyl-CoA + CoA <=> 3-Methylcrotonyl-CoA + Acetyl-CoA (R08095, EC 2.3.1.16). Catalysed by acetyl-CoA acyltransferase: FGE20_00675.
O-Phospho-L-serine <=> 3-Phosphonooxypyruvate. O-Phospho-L-serine + 2-Oxoglutarate <=> 3-Phosphonooxypyruvate + L-Glutamate (R04173, EC 2.6.1.52). Catalysed by phosphoserine aminotransferase: serC (FGE20_00085).
2,3,4,5-Tetrahydrodipicolinate <=> (2S,4S)-4-Hydroxy-2,3,4,5-tetrahydrodipicolinate. 2,3,4,5-Tetrahydrodipicolinate + NAD+ + H2O <=> (2S,4S)-4-Hydroxy-2,3,4,5-tetrahydrodipicolinate + NADH + H+ (R04198, EC 1.17.1.8). Catalysed by 4-hydroxy-tetrahydrodipicolinate reductase: dapB (FGE20_01480).
2,3,4,5-Tetrahydrodipicolinate <=> (2S,4S)-4-Hydroxy-2,3,4,5-tetrahydrodipicolinate. 2,3,4,5-Tetrahydrodipicolinate + NADP+ + H2O <=> (2S,4S)-4-Hydroxy-2,3,4,5-tetrahydrodipicolinate + NADPH + H+ (R04199, EC 1.17.1.8). Catalysed by 4-hydroxy-tetrahydrodipicolinate reductase: dapB.
2,3,4,5-Tetrahydrodipicolinate <=> N-Succinyl-2-L-amino-6-oxoheptanedioate. Succinyl-CoA + 2,3,4,5-Tetrahydrodipicolinate + H2O <=> CoA + N-Succinyl-2-L-amino-6-oxoheptanedioate (R04365, EC 2.3.1.117). Catalysed by 2,3,4,5-tetrahydropyridine-2,6-dicarboxylate N-succinyltransferase: FGE20_10045.
N-Succinyl-LL-2,6-diaminoheptanedioate <=> N-Succinyl-2-L-amino-6-oxoheptanedioate. N-Succinyl-LL-2,6-diaminoheptanedioate + 2-Oxoglutarate <=> N-Succinyl-2-L-amino-6-oxoheptanedioate + L-Glutamate (R04475, EC 2.6.1.17). Catalysed by acetylornithine/N-succinyldiaminopimelate aminotransferase: FGE20_05630, FGE20_07495.
Chloroacetic acid <=> Glycolate. Chloroacetic acid + H2O <=> Glycolate + Hydrochloric acid (R05287, EC 3.8.1.2). Catalysed by 2-haloacid dehalogenase: FGE20_08215.
Benzoylacetyl-CoA <=> Benzoyl-CoA. Benzoylacetyl-CoA + CoA <=> Benzoyl-CoA + Acetyl-CoA (R05506, EC 2.3.1.16). Catalysed by acetyl-CoA acyltransferase: FGE20_00675.
D-Mannonate <=> 2-Dehydro-3-deoxy-D-gluconate. D-Mannonate <=> 2-Dehydro-3-deoxy-D-gluconate + H2O (R05606, EC 4.2.1.8). Catalysed by mannonate dehydratase: uxuA (FGE20_03935).
L-Fucono-1,5-lactone <=> L-Fuconate. L-Fucono-1,5-lactone + H2O <=> L-Fuconate (R10689, EC 3.1.1.120). Catalysed by L-fucono-1,5-lactonase: FGE20_09300.
beta-L-Fucopyranose <=> L-Fucono-1,5-lactone. beta-L-Fucopyranose + NADP+ <=> L-Fucono-1,5-lactone + NADPH + H+ (R13105, EC 1.1.1.435). Catalysed by L-fucose dehydrogenase: FGE20_09310.
3,24-Dioxocholest-4-en-26-oyl-CoA <=> 3-Oxochol-4-en-24-oyl-CoA. 3,24-Dioxocholest-4-en-26-oyl-CoA + CoA <=> 3-Oxochol-4-en-24-oyl-CoA + Propanoyl-CoA (R13467, EC 2.3.1.16). Catalysed by acetyl-CoA acyltransferase: FGE20_00675.
3,22-Dioxochol-4-en-24-oyl-CoA <=> 3-Oxopregnene-20-carboxyl-CoA. 3,22-Dioxochol-4-en-24-oyl-CoA + CoA <=> 3-Oxopregnene-20-carboxyl-CoA + Acetyl-CoA (R13471, EC 2.3.1.16). Catalysed by acetyl-CoA acyltransferase: FGE20_00675.
3-[(3aS,4S,5R,7aS)-5-Hydroxy-7a-methyl-1-oxooctahydro-1H-inden-4-yl]-3-oxopropanoyl-CoA <=> (3aS,4S,5R,7aS)-5-Hydroxy-7a-methyl-1-oxooctahydro-1H-indene-4-carboxyl-CoA + Acetyl-CoA. 3-[(3aS,4S,5R,7aS)-5-Hydroxy-7a-methyl-1-oxooctahydro-1H-inden-4-yl]-3-oxopropanoyl-CoA + CoA <=> (3aS,4S,5R,7aS)-5-Hydroxy-7a-methyl-1-oxooctahydro-1H-indene-4-carboxyl-CoA + Acetyl-CoA (R13479, EC 2.3.1.16). Catalysed by acetyl-CoA acyltransferase: FGE20_00675.
9-Carboxy-6-methyl-3,7-dioxononanoyl-CoA <=> 7-Carboxy-4-methyl-5-oxoheptanoyl-CoA. 9-Carboxy-6-methyl-3,7-dioxononanoyl-CoA + CoA <=> 7-Carboxy-4-methyl-5-oxoheptanoyl-CoA + Acetyl-CoA (R13483, EC 2.3.1.16). Catalysed by acetyl-CoA acyltransferase: FGE20_00675.

Other genes on the map:
kduI (FGE20_09140): 5-dehydro-4-deoxy-D-glucuronate isomerase [K01815; EC 5.3.1.17]
FGE20_01800: ferredoxin [K04755]

The pathway described above: Microbial metabolism in diverse environments - Elizabethkingia sp. JS20170427COW
KEGG pathway elt01120
Class: Pathway map

Modules complete in this genome:
Pentose phosphate pathway, non-oxidative phase, fructose-6P => ribose-5P (M00007)
CAM (Crassulacean acid metabolism), dark (M00168)

Related pathways:
Glycolysis / Gluconeogenesis; Citrate cycle (TCA cycle); Pentose phosphate pathway; Pentose and glucuronate interconversions; Fructose and mannose metabolism; Ascorbate and aldarate metabolism; Purine metabolism; Glycine, serine and threonine metabolism; Lysine biosynthesis; Lysine degradation; Tyrosine metabolism; Phenylalanine metabolism; Benzoate degradation; Inositol phosphate metabolism; Pyruvate metabolism; Glyoxylate and dicarboxylate metabolism; Styrene degradation; Methane metabolism; Carbon fixation by Calvin cycle; Other carbon fixation pathways; Vitamin B6 metabolism; Nicotinate and nicotinamide metabolism; Pinene, camphor and geraniol degradation; Nitrogen metabolism; Sulfur metabolism; Steroid degradation
